AGORA2 Escherichia coli MA6: Vitamin B2 metabolism
Organism: Escherichia coli MA6
15 reactions and 20 genes.

1. 3,4-Dihydroxy-2-butanone-4-phosphate synthase, EC 4.1.99.12
   D-ribulose 5-phosphate(2-) → 3,4-dihydroxy-2-butanone 4-phosphate + Formate + H+  (cytosol)
   Genes: 1005557.3.4195_6.peg
   MetaNetX MNXR26412

2. riboflavin synthase, EC 2.5.1.9
   4-(1-D-Ribitylamino)-5-aminouracil + 3,4-dihydroxy-2-butanone 4-phosphate → 6,7-Dimethyl-8-(1-D-ribityl)lumazine + 2 H2O + phosphate  (cytosol)
   Genes: 1005557.3.896_8.peg
   MetaNetX MNXR82301

3. riboflavin synthase, EC 2.5.1.9
   2 6,7-Dimethyl-8-(1-D-ribityl)lumazine → 4-(1-D-Ribitylamino)-5-aminouracil + Riboflavin  (cytosol)
   Genes: 1005557.3.2563_10.peg
   MetaNetX MNXR84099

4. Riboflavin Kinase, EC 2.7.1.26
   ATP + Riboflavin → ADP + FMN + H+  (cytosol)
   Genes: 1005557.3.408_19_17.peg
   KEGG R00549; MetaNetX MNXR103429

5. Acid Phosphatase (FMN), EC 3.1.3.2
   FMN + H2O → phosphate + Riboflavin  (cytosol)
   Genes: WP_000985542.1 or WP_000114286.1
   MetaNetX MNXR68280

6. FMN Adenylyltransferase, EC 2.7.7.2
   ATP + FMN + H+ → FAD + Diphosphate  (cytosol)
   Genes: 1005557.3.408_19_17.peg
   Rhea 17240; KEGG R00161; MetaNetX MNXR95501

7. FMN reductase, EC 1.5.1.29
   FMN + H+ + NADH → Reduced FMN + NAD+  (cytosol)
   Genes: BE28_RS18410 or WP_001028095.1
   MetaNetX MNXR69003

8. diaminohydroxyphosphoribosylaminopryrimidine deaminase (25drapp), EC 3.5.4.26
   2,5-Diamino-6-(ribosylamino)-4-(3H)-pyrimidinone 5-phosphate + H2O + H+ → 5-Amino-6-(5-phosphoribosylamino)uracil + Ammonium  (cytosol)
   Genes: 1005557.3.895_2_5.peg

9. 5-amino-6-(5-phosphoribosylamino)uracil reductase, EC 1.1.1.193
   5-Amino-6-(5-phosphoribosylamino)uracil + H+ + NADPH → 5-Amino-6-(5-phosphoribitylamino)uracil + NADP+  (cytosol)
   Genes: 1005557.3.895_2_5.peg
   MetaNetX MNXR745

10. pyrimidine phosphatase, EC 3.1.3.-
   5-Amino-6-(5-phosphoribitylamino)uracil + H2O → 4-(1-D-Ribitylamino)-5-aminouracil + phosphate  (cytosol)
   Genes: WP_001302045.1
   MetaNetX MNXR4352

11. Ferroxidase, EC 1.16.3.1
   4 Fe2+ + 4 H+ + O2 → 4 Fe3+ + 2 H2O  (cytosol)
   Genes: BE28_RS19125
   MetaNetX MNXR2250

12. GTP cyclohydrolase II, EC 3.5.4.25
   GTP + 3 H2O → 2,5-Diamino-6-hydroxy-4-(5-phosphoribosylamino)-pyrimidine + Formate + 2 H+ + Diphosphate  (cytosol)
   Genes: 1005557.3.2173.peg
   MetaNetX MNXR2835

13. diaminohydroxyphosphoribosylaminopyrimidine deaminase, EC 3.5.4.26
   2,5-Diamino-6-hydroxy-4-(5-phosphoribosylamino)-pyrimidine + H2O + H+ → 5-Amino-6-(5-phosphoribosylamino)uracil + Ammonium  (cytosol)
   Genes: (BE28_RS21245 and BE28_RS21245) or (WP_010917852.1 or BE28_RS06555)
   MetaNetX MNXR82287

14. GTP diphosphokinase, EC 2.7.6.5
   ATP + GTP → AMP + Guanosine 3-diphosphate 5-triphosphate + H+  (cytosol)
   Genes: BE28_RS07180 or BE28_RS02825 or WP_000226815.1
   MetaNetX MNXR69192

15. 5-Nucleotidase (dTMP), EC 3.1.3.35, 3.1.3.5, 3.1.3.89
   H2O + NMN → phosphate + N-Ribosylnicotinamide  (cytosol)
   Genes: BE28_RS20910 or BE28_RS00560
   MetaNetX MNXR15016

Genes: WP_000985542.1, WP_000114286.1, 1005557.3.895_2_5.peg, 1005557.3.4195_6.peg, BE28_RS21245, WP_010917852.1, BE28_RS06555, BE28_RS19125, 1005557.3.408_19_17.peg, BE28_RS18410, WP_001028095.1, 1005557.3.2173.peg, BE28_RS07180, BE28_RS02825, WP_000226815.1, BE28_RS20910, BE28_RS00560, WP_001302045.1, 1005557.3.896_8.peg, 1005557.3.2563_10.peg